One subsystem of Enterococcus_faecalis (RamanLab/Metabolic-Modelling-of-the-ISS-Microbiome), a genome-scale metabolic model of Enterococcus faecalis: 7 reactions and 8 genes.
The model file names no subsystems; reactions are grouped by the subsystem or pathway that their identifiers have in BiGG, VMH, KEGG or MetaCyc, so a group may be only a fragment of its pathway.

- Glucose-1-phosphate + TTP <=> PPi + dTDPglucose in the cytosol. dTTP:alpha-D-glucose-1-phosphate thymidylyltransferase (EC 2.7.7.24), encoded by EA94_RS05025. Rhea 15228; KEGG R02328; MetaNetX MNXR99846, MNXR140045.
- dTDPglucose => H2O + dTDP-4-oxo-6-deoxy-D-glucose in the cytosol. dTDPglucose 4,6-hydro-lyase (EC 4.2.1.46), encoded by EA94_RS04925 and EA94_RS05015. Rhea 17224; KEGG R06513; MetaNetX MNXR104761.
- dTDP-4-oxo-6-deoxy-D-glucose <=> dTDP-4-oxo-L-rhamnose in the cytosol. dTDP-4-dehydro-6-deoxy-D-glucose 3,5-epimerase (EC 5.1.3.13), encoded by EA94_RS05020. Rhea 16972; KEGG R06514; MetaNetX MNXR104759.
- NADP + dTDP-rhamnose <=> NADPH + H+ + dTDP-4-oxo-L-rhamnose in the cytosol. dTDP-6-deoxy-L-mannose:NADP+ 4-oxidoreductase (EC 1.1.1.133), encoded by EA94_RS05010. Rhea 21799; KEGG R02777; MetaNetX MNXR139139, MNXR104760.
- H2O + Inositol 3-phosphate => Phosphate + L-Inositol in the cytosol. 1D-myo-Inositol 3-phosphate phosphohydrolase (EC 3.1.3.25), encoded by EA94_RS05890. Rhea 30742, 30740; KEGG R01187; MetaNetX MNXR101574.
- NAD + L-Inositol <=> NADH + H+ + 2-Inosose in the cytosol. myo-Inositol:NAD+ 2-oxidoreductase (EC 1.1.1.18), encoded by EA94_RS05285. Rhea 16952; KEGG R01183; MetaNetX MNXR100842.
- ATP + D-Glucose <=> ADP + H+ + D-glucose-6-phosphate in the cytosol. ATP:D-glucose 6-phosphotransferase (EC 2.7.1.1, 2.7.1.2), encoded by EA94_RS07470. Rhea 17828; KEGG R00299; MetaNetX MNXR100612, MNXR140070.

Subsystem: Streptomycin biosynthesis